One subsystem of importModel (LabFisUFV/lista-GEM), a genome-scale metabolic model of Yarrowia lipolytica CLIB122: 46 reactions and 30 genes.

1. CDP-diacylglycerol synthase, EC 2.7.7.41
   CTP + H+ + phosphatidate ⇌ diphosphate + CDP-diacylglycerol  (mitochondrial membrane)
   Genes: YALI0E14443g
   Note: Reaction included due to bidirectional BLAST with S. cerevisiae gene, collapsed lipid metabolism

2. cardiolipin synthase, EC 2.7.8.-
   CDP-diacylglycerol + phosphatidylglycerol → H+ + CMP + cardiolipin  (mitochondrial membrane)
   Genes: YALI0F23837g
   Note: Reaction included due to bidirectional BLAST with S. cerevisiae gene, collapsed lipid metabolism

3. CL phospholipase, EC 3.5.1.-
   H2O + cardiolipin → H+ + monolysocardiolipin + fatty acid  (mitochondrial membrane)
   Genes: YALI0D17842g
   Note: Reaction included due to bidirectional BLAST with S. cerevisiae gene, collapsed lipid metabolism

4. MLCL:PC acyltransferase, EC 2.3.1.23
   phosphatidylcholine + monolysocardiolipin ⇌ cardiolipin + 1-acylglycerophosphocholine  (mitochondrial membrane)
   Genes: YALI0C14036g
   Note: Reaction included due to bidirectional BLAST with S. cerevisiae gene, collapsed lipid metabolism

5. phosphatidylglycerolphosphate synthase, EC 2.7.8.5
   glycerol 3-phosphate + CDP-diacylglycerol → H+ + CMP + 3-(3-sn-phosphatidyl)-sn-glycerol 1-phosphate  (mitochondrial membrane)
   Genes: YALI0E14102g
   Note: Reaction included due to bidirectional BLAST with S. cerevisiae gene, collapsed lipid metabolism

6. PGP phosphatase, EC 3.1.3.27
   H2O + 3-(3-sn-phosphatidyl)-sn-glycerol 1-phosphate → phosphate + phosphatidylglycerol  (mitochondrial membrane)
   Genes: YALI0A14157g
   Note: Reaction included due to bidirectional BLAST with S. cerevisiae gene, collapsed lipid metabolism

7. PG phospholipase C, EC 3.1.4.-
   H2O + phosphatidylglycerol → H+ + glycerol 3-phosphate + diglyceride  (mitochondrial membrane)
   Genes: YALI0F08217g
   Note: Reaction included due to bidirectional BLAST with S. cerevisiae gene, collapsed lipid metabolism

8. choline/ethanolaminephosphotransferase, EC 2.7.8.1
   CDP-ethanolamine + diglyceride → H+ + CMP + phosphatidylethanolamine  (endoplasmic reticulum membrane)
   Genes: YALI0C10989g
   Note: Reaction included due to bidirectional BLAST with S. cerevisiae gene, collapsed lipid metabolism

9. phosphatidylethanolamine methyltransferase, EC 2.1.1.17
   S-adenosyl-L-methionine + phosphatidylethanolamine → H+ + S-adenosyl-L-homocysteine + phosphatidyl-N-methylethanolamine  (endoplasmic reticulum membrane)
   Genes: YALI0E06061g or YALI0E12441g
   Note: Reaction included due to bidirectional BLAST with S. cerevisiae gene, collapsed lipid metabolism

10. phospholipid methyltransferase, EC 2.1.1.71
   S-adenosyl-L-methionine + phosphatidyl-N-methylethanolamine → H+ + S-adenosyl-L-homocysteine + phosphatidyl-N,N-dimethylethanolamine  (endoplasmic reticulum membrane)
   Genes: YALI0E12441g
   Note: Reaction included due to bidirectional BLAST with S. cerevisiae gene, collapsed lipid metabolism

11. phospholipid methyltransferase, EC 2.1.1.71
   S-adenosyl-L-methionine + phosphatidyl-N,N-dimethylethanolamine → H+ + S-adenosyl-L-homocysteine + phosphatidylcholine  (endoplasmic reticulum membrane)
   Genes: YALI0E12441g
   Note: Reaction included due to bidirectional BLAST with S. cerevisiae gene, collapsed lipid metabolism

12. PC phospholipase B, EC 3.1.1.5
   H2O + phosphatidylcholine → H+ + 1-acylglycerophosphocholine + fatty acid  (endoplasmic reticulum membrane)
   Genes: YALI0B11044g
   Note: Reaction included due to bidirectional BLAST with S. cerevisiae gene, collapsed lipid metabolism

13. LPC phospholipase B, EC 3.1.1.5
   H2O + 1-acylglycerophosphocholine → H+ + sn-glycero-3-phosphocholine + fatty acid  (endoplasmic reticulum membrane)
   Genes: YALI0B11044g
   Note: Reaction included due to bidirectional BLAST with S. cerevisiae gene, collapsed lipid metabolism

14. cholinephosphotransferase, EC 2.7.8.2
   CDP-choline + diglyceride → H+ + CMP + phosphatidylcholine  (endoplasmic reticulum membrane)
   Genes: YALI0C10989g
   Note: Reaction included due to bidirectional BLAST with S. cerevisiae gene, collapsed lipid metabolism

15. ethanolamine kinase, EC 2.7.1.32, 2.7.1.82
   ATP + ethanolamine → ADP + H+ + O-phosphoethanolamine  (cytoplasm)
   Genes: YALI0E16907g
   Note: Reaction included due to orthology with S. cerevisiae gene, added by getModelFromHomology

16. phosphoethanolamine cytidyltransferase, EC 2.7.7.14
   CTP + H+ + O-phosphoethanolamine → CDP-ethanolamine + diphosphate  (cytoplasm)
   Genes: YALI0C06303g
   Note: Reaction included due to orthology with S. cerevisiae gene, added by getModelFromHomology

17. glycerol-3-phosphate dehydrogenase (NAD), EC 1.1.1.8
   dihydroxyacetone phosphate + H+ + NADH → glycerol 3-phosphate + NAD  (cytoplasm)
   Genes: YALI0B02948g
   Note: Reaction included due to orthology and bidirectional BLAST with S. cerevisiae gene, added by getModelFromHomology

18. glycerol-3-phosphate/dihydroxyacetone phosphate acyltransferase, EC 2.3.1.42
   dihydroxyacetone phosphate + acyl-CoA → CoA + acylglycerone phosphate  (endoplasmic reticulum membrane)
   Genes: YALI0C00209g
   Note: Reaction included due to bidirectional BLAST with S. cerevisiae gene, collapsed lipid metabolism

19. glycerol-3-phosphate/dihydroxyacetone phosphate acyltransferase, EC 2.3.1.42
   dihydroxyacetone phosphate + acyl-CoA → CoA + acylglycerone phosphate  (lipid particle)
   Genes: YALI0C00209g
   Note: Reaction included due to bidirectional BLAST with S. cerevisiae gene, collapsed lipid metabolism

20. acyldihydroxyacetonephosphate reductase
   H+ + NADPH + acylglycerone phosphate ⇌ NADP(+) + 1-acyl-sn-glycerol 3-phosphate  (lipid particle)
   Note: Reaction curated by previous model reconstruction (iNL895, iYL619_PCP, etc.)

21. glycerol-3-phosphate/dihydroxyacetone phosphate acyltransferase, EC 2.3.1.15
   glycerol 3-phosphate + acyl-CoA → CoA + 1-acyl-sn-glycerol 3-phosphate  (endoplasmic reticulum membrane)
   Genes: YALI0C00209g
   Note: Reaction included due to bidirectional BLAST with S. cerevisiae gene, collapsed lipid metabolism

22. glycerophosphodiester phosphodiesterase (glycerophosphocholine), EC 3.1.4.46
   H2O + sn-glycero-3-phosphocholine → choline + glycerol 3-phosphate + H+  (cytoplasm)
   Genes: YALI0E32791g
   Note: Reaction included due to orthology with S. cerevisiae gene, added by getModelFromHomology

23. choline kinase, EC 2.7.1.32
   ATP + choline → ADP + choline phosphate + H+  (cytoplasm)
   Genes: YALI0E16907g
   Note: Reaction included due to orthology with S. cerevisiae gene, added by getModelFromHomology

24. choline phosphate cytididyltransferase, EC 2.7.7.15
   choline phosphate + CTP + H+ → CDP-choline + diphosphate  (cytoplasm)
   Genes: YALI0D18271g
   Note: Reaction included due to orthology and bidirectional BLAST with S. cerevisiae gene, added by getModelFromHomology

25. phosphatidylserine decarboxylase, EC 4.1.1.65
   H+ + phosphatidyl-L-serine → CO2 + phosphatidylethanolamine  (mitochondrial membrane)
   Genes: YALI0D21604g
   Note: Reaction included due to bidirectional BLAST with S. cerevisiae gene, collapsed lipid metabolism

26. phosphatidylserine decarboxylase, EC 4.1.1.65
   H+ + phosphatidyl-L-serine → CO2 + phosphatidylethanolamine  (Golgi membrane)
   Genes: YALI0D03480g
   Note: Reaction included due to bidirectional BLAST with S. cerevisiae gene, collapsed lipid metabolism

27. phosphatidylserine decarboxylase, EC 4.1.1.65
   H+ + phosphatidyl-L-serine → CO2 + phosphatidylethanolamine  (vacuolar membrane)
   Genes: YALI0D03480g
   Note: Reaction included due to bidirectional BLAST with S. cerevisiae gene, collapsed lipid metabolism

28. phospholipase D
   H2O + phosphatidylcholine → choline + H+ + phosphatidate  (cell envelope)
   Genes: YALI0E18898g
   Note: Reaction included due to bidirectional BLAST with S. cerevisiae gene, collapsed lipid metabolism

29. DAG kinase, EC 2.7.1.174
   CTP + diglyceride → H+ + CDP + phosphatidate  (endoplasmic reticulum membrane)
   Genes: YALI0F19052g
   Note: Reaction included due to bidirectional BLAST with S. cerevisiae gene, collapsed lipid metabolism

30. CDP-diacylglycerol synthase, EC 2.7.7.41
   H+ + CTP + phosphatidate ⇌ diphosphate + CDP-diacylglycerol  (endoplasmic reticulum membrane)
   Genes: YALI0E14443g
   Note: Reaction included due to bidirectional BLAST with S. cerevisiae gene, collapsed lipid metabolism

31. phosphatidylinositol synthase, EC 2.7.8.11
   myo-inositol + CDP-diacylglycerol → H+ + CMP + 1-phosphatidyl-1D-myo-inositol  (endoplasmic reticulum membrane)
   Genes: YALI0F20328g
   Note: Reaction included due to bidirectional BLAST with S. cerevisiae gene, collapsed lipid metabolism

32. PS synthase, EC 2.7.8.8
   L-serine + CDP-diacylglycerol → H+ + CMP + phosphatidyl-L-serine  (endoplasmic reticulum membrane)
   Genes: YALI0D08514g
   Note: Reaction included due to bidirectional BLAST with S. cerevisiae gene, collapsed lipid metabolism

33. PC phospholipase B, EC 3.1.1.5
   H2O + phosphatidylcholine → H+ + 1-acylglycerophosphocholine + fatty acid  (cell envelope)
   Genes: YALI0E16060g or YALI0D08206g or YALI0B01771g or YALI0E22462g
   Note: Reaction included due to bidirectional BLAST with S. cerevisiae gene, collapsed lipid metabolism

34. LPC phospholipase B, EC 3.1.1.5
   H2O + 1-acylglycerophosphocholine → H+ + sn-glycero-3-phosphocholine + fatty acid  (cell envelope)
   Genes: YALI0E16060g or YALI0D08206g or YALI0B01771g or YALI0E22462g
   Note: Reaction included due to bidirectional BLAST with S. cerevisiae gene, collapsed lipid metabolism

35. PE phospholipase B, EC 3.1.1.5
   H2O + phosphatidylethanolamine → H+ + fatty acid + 1-acylglycerophosphoethanolamine  (cell envelope)
   Genes: YALI0E16060g or YALI0D08206g or YALI0B01771g or YALI0E22462g
   Note: Reaction included due to bidirectional BLAST with S. cerevisiae gene, collapsed lipid metabolism

36. LPE phospholipase B, EC 3.1.1.5
   H2O + 1-acylglycerophosphoethanolamine → H+ + sn-glycero-3-phosphoethanolamine + fatty acid  (cell envelope)
   Genes: YALI0E16060g or YALI0D08206g or YALI0B01771g or YALI0E22462g
   Note: Reaction included due to bidirectional BLAST with S. cerevisiae gene, collapsed lipid metabolism

37. PS phospholipase B, EC 3.1.1.5
   H2O + phosphatidyl-L-serine → H+ + fatty acid + 1-acylglycerophosphoserine  (cell envelope)
   Genes: YALI0E16060g or YALI0D08206g or YALI0B01771g or YALI0E22462g
   Note: Reaction included due to bidirectional BLAST with S. cerevisiae gene, collapsed lipid metabolism

38. LPS phospholipase B, EC 3.1.1.5
   H2O + 1-acylglycerophosphoserine → H+ + sn-glycero-3-phosphoserine + fatty acid  (cell envelope)
   Genes: YALI0E16060g or YALI0D08206g or YALI0B01771g or YALI0E22462g
   Note: Reaction included due to bidirectional BLAST with S. cerevisiae gene, collapsed lipid metabolism

39. PI phospholipase B, EC 3.1.1.5
   H2O + 1-phosphatidyl-1D-myo-inositol → H+ + fatty acid + 1-acylglycerophosphoinositol  (cell envelope)
   Genes: YALI0E16060g or YALI0D08206g or YALI0B01771g or YALI0E22462g
   Note: Reaction included due to bidirectional BLAST with S. cerevisiae gene, collapsed lipid metabolism

40. LPI phospholipase B, EC 3.1.1.5
   H2O + 1-acylglycerophosphoinositol → H+ + 1-(sn-glycero-3-phospho)-1D-myo-inositol + fatty acid  (cell envelope)
   Genes: YALI0E16060g or YALI0D08206g or YALI0B01771g or YALI0E22462g
   Note: Reaction included due to bidirectional BLAST with S. cerevisiae gene, collapsed lipid metabolism

41. DGPP phosphatase, EC 3.1.3.4, 3.1.3.81
   H2O + 1,2-diacylglycerol 3-diphosphate → phosphate + H+ + phosphatidate  (vacuolar membrane)
   Genes: YALI0B14531g
   Note: Reaction included due to bidirectional BLAST with S. cerevisiae gene, collapsed lipid metabolism

42. lysoPA phosphatase, vacuolar membrane, EC 3.1.3.4, 3.1.3.81
   H2O + 1-acyl-sn-glycerol 3-phosphate → phosphate + 1-monoglyceride  (vacuolar membrane)
   Genes: YALI0B14531g
   Note: Reaction included due to bidirectional BLAST with S. cerevisiae gene, collapsed lipid metabolism

43. PC phospholipase A2, lipid particle, EC 3.1.1.3
   H2O + phosphatidylcholine → H+ + fatty acid + 1-acylglycerophosphocholine  (lipid particle)
   Genes: YALI0F10010g
   Note: Reaction included due to bidirectional BLAST with S. cerevisiae gene, collapsed lipid metabolism

44. PE phospholipase A2, lipid particle, EC 3.1.1.3
   H2O + phosphatidylethanolamine → H+ + fatty acid + 1-acylglycerophosphoethanolamine  (lipid particle)
   Genes: YALI0F10010g
   Note: Reaction included due to bidirectional BLAST with S. cerevisiae gene, collapsed lipid metabolism

45. glycerol-3-phosphate dehydrogenase (fad), EC 1.1.5.3
   FAD + glycerol 3-phosphate → dihydroxyacetone phosphate + FADH2  (mitochondrion)
   Genes: YALI0B13970g
   Note: Reaction included due to orthology and bidirectional BLAST with S. cerevisiae gene, added by getModelFromHomology

46. glycerol-3-phosphate dehydrogenase (NAD), EC 1.1.1.8
   dihydroxyacetone phosphate + H+ + NADH → glycerol 3-phosphate + NAD  (mitochondrion)
   Genes: YALI0B02948g
   Note: Reaction included due to orthology and bidirectional BLAST with S. cerevisiae gene, added by getModelFromHomology

Genes: YALI0F23837g, YALI0E14443g, YALI0E16907g, YALI0D18271g, YALI0C10989g, YALI0B13970g, YALI0B02948g, YALI0C00209g, YALI0E32791g, YALI0E06061g, YALI0E12441g, YALI0E14102g, YALI0F20328g, YALI0D21604g, YALI0D03480g, YALI0D08514g, YALI0C06303g, YALI0E18898g, YALI0F19052g, YALI0A14157g, YALI0D17842g, YALI0C14036g, YALI0B11044g, YALI0E16060g, YALI0D08206g, YALI0B01771g, YALI0E22462g, YALI0F08217g, YALI0B14531g, YALI0F10010g

Subsystem: Glycerophospholipid metabolism